xanthine and xanthosine salvage in an organism or community that the file does not name
Subsystem of GCA_013304445.1 (dienerlab/2026_strain_course), a genome-scale metabolic model of an organism or community that the file does not name. It holds 13 reactions and 3 genes.

reaction | equation | compartment | EC | gene rule | PMID
Adenosine:phosphate alpha-D-ribosyltransferase | Phosphate + Adenosine <=> Adenine + Ribose 1-phosphate | cytosol | 2.4.2.1 | JAAITA010000012_1_45 | -
Deoxyadenosine:orthophosphate ribosyltransferase | Phosphate + Deoxyadenosine <=> Adenine + deoxyribose-1-phosphate | cytosol | 2.4.2.1 | JAAITA010000012_1_45 | -
Deoxyguanosine:orthophosphate ribosyltransferase | Phosphate + Deoxyguanosine <=> Guanine + deoxyribose-1-phosphate | cytosol | 2.4.2.1 | JAAITA010000012_1_45 | -
GMP:diphosphate 5-phospho-alpha-D-ribosyltransferase | PRPP + Guanine => PPi + H+ + GMP | cytosol | 2.4.2.22 | JAAITA010000005_1_26 | -
guanosine:phosphate alpha-D-ribosyltransferase | Phosphate + Guanosine <=> Ribose 1-phosphate + Guanine | cytosol | 2.4.2.1 | JAAITA010000012_1_45 | -
inosine:phosphate alpha-D-ribosyltransferase | Phosphate + Inosine <=> Ribose 1-phosphate + HYXN | cytosol | 2.4.2.1 | JAAITA010000012_1_45 | -
Deoxyinosine:orthophosphate ribosyltransferase | Phosphate + Deoxyinosine <=> HYXN + deoxyribose-1-phosphate | cytosol | 2.4.2.1 | JAAITA010000012_1_45 | -
deoxyuridine:orthophosphate 2-deoxy-D-ribosyltransferase | Phosphate + Deoxyuridine <=> Uracil + deoxyribose-1-phosphate | cytosol | 2.4.2.1 | JAAITA010000012_1_45 | -
purine-nucleoside:phosphate ribosyltransferase | Phosphate + Nebularine <=> Ribose 1-phosphate + Purine | cytosol | 2.4.2.1 | JAAITA010000012_1_45 | -
N-Ribosylnicotinamide:orthophosphate ribosyltransferase | Phosphate + N-Ribosylnicotinamide => H+ + Ribose 1-phosphate + Nicotinamide | cytosol | 2.4.2.1 | JAAITA010000012_1_45 | -
Nicotinate D-ribonucleoside:orthophosphate ribosyltransferase | Phosphate + Nicotinate D-ribonucleoside => H+ + Ribose 1-phosphate + Niacin | cytosol | 2.4.2.1 | JAAITA010000012_1_45 | -
Xanthosine:orthophosphate ribosyltransferase | Phosphate + Xanthosine => Ribose 1-phosphate + XAN | cytosol | 2.4.2.1 | JAAITA010000012_1_45 | -
XMP:pyrophosphate phosphoribosyltransferase | PRPP + XAN => PPi + H+ + XMP | cytosol | 2.4.2.22 | JAAITA010000002_1_49 | -